Cyanoamino acid metabolism in Lactobacillus plantarum (strain ATCC BAA-793 / NCIMB 8826 / WCFS1)
Subsystem of Path2Models BMID000000141951, a genome-scale metabolic model of Lactobacillus plantarum (strain ATCC BAA-793 / NCIMB 8826 / WCFS1). It holds 3 reactions and 5 genes.
The model assigns no subsystems; reactions are grouped by the KEGG pathway of their KEGG reaction, so a group may be only a fragment of its pathway. Arrows are two-way because the pipeline did not curate directions.

1. 5,10-Methylenetetrahydrofolate:glycine hydroxymethyltransferase (MNXR2619_i), EC 2.1.2.1
   (6R)-5,10-methylenetetrahydrofolate + H2O + glycine <-> L-serine + (6S)-5,6,7,8-tetrahydrofolate  (intracellular)
   Genes: lp_2375

2. L-aspartate:ammonia ligase (AMP-forming) (MNXR844_i), EC 6.3.1.1, 6.3.5.4
   H(+) + diphosphate(3-) + AMP + L-asparagine zwitterion <-> NH4(+) + ATP + L-aspartate(1-)  (intracellular)
   Genes: lp_0957 or lp_0980 or lp_2738 or lp_3085

3. L-Asparagine amidohydrolase (MNXR842_i), EC 3.5.1.1, 3.5.1.38, 3.5.5.4
   NH4(+) + L-aspartate(1-) <-> L-asparagine zwitterion + H2O  (intracellular)
   Genes: lp_2738 or lp_0957 or lp_0980 or lp_3085